Aflatoxin biosynthesis in Acidovorax sp. KKS102
Subsystem of Path2Models BMID000000142105, a genome-scale metabolic model of Acidovorax sp. KKS102. It holds 1 reaction and 4 genes.
The model assigns no subsystems; reactions are grouped by the KEGG pathway of their KEGG reaction, so a group may be only a fragment of its pathway. Arrows are two-way because the pipeline did not curate directions.

- H(+) + malonyl-CoA(5-) + ADP + phosphate ⇌ acetyl-CoA(4-) + ATP + bicarbonate in the intracellular. Acetyl-CoA:carbon-dioxide ligase (ADP-forming) (EC 6.4.1.2), encoded by C380_07415 or C380_16460 or C380_19865 or C380_19870.